# Cardiolipin Biosynthesis CL(i-12:0/20:0/i-20:0/21:0) (SMP0246142)

Organism: Homo sapiens
Category: Metabolite Pathway / Metabolic

## Description
Cardiolipin (CL) is an important component of the inner mitochondrial membrane where it constitutes about 20% of the total lipid composition. It is essential for the optimal function of numerous enzymes that are involved in mitochondrial energy metabolism (Wikipedia). Cardiolipin biosynthesis occurs mainly in the mitochondria, but there also exists an alternative synthesis route for CDP-diacylglycerol that takes place in the endoplasmic reticulum. This second route may supplement this pathway. All membrane-localized enzymes are coloured dark green in the image. First, dihydroxyacetone phosphate (or glycerone phosphate) from glycolysis is used by the cytosolic enzyme glycerol-3-phosphate dehydrogenase [NAD(+)] to synthesize sn-glycerol 3-phosphate. Second, the mitochondrial outer membrane enzyme glycerol-3-phosphate acyltransferase esterifies an acyl-group to the sn-1 position of sn-glycerol 3-phosphate to form 1-acyl-sn-glycerol 3-phosphate (lysophosphatidic acid or LPA). Third, the enzyme 1-acyl-sn-glycerol-3-phosphate acyltransferase converts LPA into phosphatidic acid (PA or 1,2-diacyl-sn-glycerol 3-phosphate) by esterifying an acyl-group to the sn-2 position of the glycerol backbone. PA is then transferred to the inner mitochondrial membrane to continue cardiolipin synthesis. Fourth, magnesium-dependent phosphatidate cytidylyltransferase catalyzes the conversion of PA into CDP-diacylglycerol. Fifth, CDP-diacylglycerol--glycerol-3-phosphate 3-phosphatidyltransferase synthesizes phosphatidylglycerophosphate (PGP). Sixth, phosphatidylglycerophosphatase and protein-tyrosine phosphatase dephosphorylates PGP to form phosphatidylglycerol (PG). Last, cardiolipin synthase catalyzes the synthesis of cardiolipin by transferring a phosphatidyl group from a second CDP-diacylglycerol to PG. It requires a divalent metal cation cofactor.

## Proteins
Glycerol-3-phosphate dehydrogenase [NAD(+)], cytoplasmic (GPD1, P21695); 1-Acyl-sn-glycerol-3-phosphate acyltransferase epsilon (AGPAT5, Q9NUQ2); Phosphatidate cytidylyltransferase 2 (CDS2, O95674); CDP-diacylglycerol--glycerol-3-phosphate 3-phosphatidyltransferase, mitochondrial (PGS1, Q32NB8); Phosphatidylglycerophosphatase and protein-tyrosine phosphatase 1 (PTPMT1, Q8WUK0); Cardiolipin synthase (CRLS1, Q9UJA2); Glycerol-3-phosphate acyltransferase

## Genes in the diagram
GPAM

## Metabolites
Coenzyme A; Cytidine monophosphate; Cytidine triphosphate; Dihydroxyacetone phosphate; Eicosanoyl-CoA; Glycerol 3-phosphate; Hydrogen Ion; Isododecanoyl-CoA; LysoPA(i-12:0/0:0); NAD; NADH; PG(16:0/16:0); Phosphate; Pyrophosphate; Water

## Reactions among these elements
1. Dihydroxyacetone phosphate + NADH => Glycerol 3-phosphate + NAD; catalysed by Glycerol-3-phosphate dehydrogenase [NAD(+)], cytoplasmic (GPD1)
2. Isododecanoyl-CoA + Glycerol 3-phosphate => Coenzyme A + LysoPA(i-12:0/0:0); catalysed by Glycerol-3-phosphate acyltransferase (GPAM)

## References
PMID 16678169, PMID 21173190, PMID 22409430, PMID 16460752, PMID 24549054, PMID 7772607, PMID 14702039, PMID 17974005